Porphyrin and chlorophyll metabolism in Actinotignum urinale
Subsystem of 190146.13 (emmamglass/ProbioticsAndWomensHealth), a genome-scale metabolic model of Actinotignum urinale. It holds 11 reactions and 14 genes.
The model file names no subsystems; reactions are grouped by the subsystem or pathway that their identifiers have in BiGG, VMH, KEGG or MetaCyc, so a group may be only a fragment of its pathway.
Gene identifiers with a prefix, such as asg:FB03_00145, appear to be sequence matches in KEGG and can belong to other species.

1. FCLT (rxn30378_c), EC 4.99.1.1
   Protoporphyrin + Fe2+ ⇌ Heme + 2 H+  (cytosol)
   Genes: asg:FB03_00145 or amy:ADJ76_01665

2. S-Adenosyl-L-Methionine:Cobalt-Precorrin-5B (C1)-Methyltransferase (rxn07587_c), EC 2.1.1.195
   Cobalt-precorrin 5B + S-Adenosyl-L-methionine ⇌ Cobalt-precorrin 6 + S-Adenosyl-homocysteine + H+  (cytosol)
   Genes: fpa:FPR_29210 or fpr:FP2_02770 or pth:PTH_0951 or fpra:CG447_11805

3. Uroporphyrinogen Methyltransferase (rxn35413_c), EC 2.1.1.107
   UroporphyrinogenIII + 2 S-Adenosyl-L-methionine ⇌ 2 S-Adenosyl-homocysteine + H+ + Precorrin 2  (cytosol)
   Genes: metx:A3862_19300

4. S-Adenosyl-L-methionine:uroporphyrin-III C-methyltransferase (rxn02774_c), EC 1.3.1.76
   Precorrin 2 + NAD ⇌ NADH + 2 H+ + Sirohydrochlorin  (cytosol)
   Genes: metx:A3862_19300

5. Anaerobic Cobalt Chelatase (rxn37661_c), EC 4.99.1.3
   Co2+ + Sirohydrochlorin ⇌ Cobalt-precorrin 2 + 2 H+  (cytosol)
   Genes: kal:KALB_1452

6. Sirohydrochlorin Ferrochelatase (rxn28987_c), EC 4.99.1.4
   Sirohydrochlorin + Fe2+ ⇌ Siroheme + 2 H+  (cytosol)
   Genes: metx:A3862_19300

7. CobT (rxn38087_c), EC 2.4.2.21
   Dimethylbenzimidazole + Nicotinate ribonucleotide ⇌ Niacin + alpha-Ribazole 5'-phosphate + H+  (cytosol)
   Genes: bpl:BURPS1106A_1037 or bpsa:BBU_1201

8. alpha-ribazole 5-phosphate phosphatase (rxn03150_c), EC 3.1.3.73
   H2O + alpha-Ribazole 5'-phosphate → alpha-Ribazole + Phosphate  (cytosol)
   Genes: tpr:Tpau_2710

9. Magnesium-protoporphyrin IX chelatase (rxn38539_c), EC 6.6.1.1
   Mg + H2O + ATP + Protoporphyrin ⇌ Mg-protoporphyrin IX + ADP + Phosphate + 3 H+  (cytosol)
   Genes: tid:Thein_1998

10. Hydroxymethylbilane hydro-lyase(cyclizing) (rxn31104_c), EC 4.2.1.75
   Hydroxymethylbilane ⇌ H2O + UroporphyrinogenIII  (cytosol)
   Genes: ial:IALB_0540

11. Coproporphyrinogen-Iii:S-Adenosyl-L-Methionine Oxidoreductase(Decarboxylating) (rxn32318_c), EC 1.3.98.3, 1.3.99.22
   CoproporphyrinogenIII + 2 S-Adenosyl-L-methionine ⇌ ProtoporphyrinogenIX + 2 5'-Deoxyadenosine + 2 CO2 + 2 L-Methionine  (cytosol)
   Genes: dru:Desru_1133